# Vancomycin resistance - Bacillus thuringiensis MC28
KEGG pathway btm01502
Organism: Bacillus thuringiensis MC28 (Prokaryotes > Bacteria > Bacilli > Bacillus)
Derived from the reference map by orthology, which does not show that the pathway is active here.
Class: Human Diseases > Drug resistance: antimicrobial

Vancomycin (VCM) is a glycopeptide antibiotic agent that inhibits the synthesis of peptidolgycan in the production of bacterial cell walls. It is active in most Gram-positive bacteria and acts by binding to the D-Ala-D-Ala C-terminus of pentapeptide, thus blocking the addition of subunits to the peptidoglycan backbone. The resistance to VCM was first described among enterococci in the late 1980s in Europe. Subsequently, vancomycin-resistant enteococci (VRE) have been observed in many countries. The genes encoding resistance are carried on plasmids that can tranfer themselves from cell to cell and on tranponsons that can jump from plamids to the chromosome. Up to now, at least six resistance operon types are characterized, namely VanA, VanB, VanC, VanD, VanE and VanG. The VanA and VanB operons are detected on plasmids or in the chromosome, whereas the rest are found in the chromosome. In addition, Streptomyces, which is non-pathogenic, non-glycopeptide-producing actinomycete, also shows high-level resistance to VCM. In Streptomyces, novel genes (vanK and vanJ) are characterized with no counterparts found in the resistance clusters of pathogenic bacteria. The expression of vancomycin resistance pathway is induced by the VanS-VanR two component system, and D-Ala-D-Lac or D-Ala-D-Ser dipsipeptides are formed in place of D-Ala-D-Ala dipeptide. Thus, VCM cannot bind to pentadepsipeptide[D-Lac] or pentadepsipeptide[D-Ser]. The D-Ala-D-Lac variation shows high levels of resistance to VCM, especially in VanA type, wheras the D-Ala-D-Ser variation shows low levels of resistance. The modified pepidoglycan can interact with cross-linking enzymes (PBPs), thus cell wall is successfully formed.

Interactions and regulation (reference wiring, genes placed by orthology)
  Key: -> activation, -| inhibition, => induced expression, =| repressed expression, --- binding, -+- dissociation, ..> indirect effect, -/- lost interaction, ... state change.
  Vancomycin is linked to MC28_G290 [vanSB]/MC28_1919 [vanSB] (relation type not given)
  MC28_G290 [vanSB]/MC28_1919 [vanSB] -> MC28_G291 [vanRB]/MC28_1918 [vanRB]/MC28_4297 [vanRB] (phosphorylation)
  MC28_G291 [vanRB]/MC28_1918 [vanRB]/MC28_4297 [vanRB] => MC28_2412 [vanY] group (MC28_2412 [vanY], MC28_4138 [vanY], MC28_2669 [vanY], MC28_3792 [vanY], MC28_1280 [vanY])

Genes
  MC28_G290: Sensor protein vanSB [K18345; EC 2.7.13.3]
  MC28_1919: histidine kinase [K18345; EC 2.7.13.3]
  MC28_G291: Two-component response regulator vanRB [K18344]
  MC28_1918: Two-component response regulator vanRB [K18344]
  MC28_4297: Two-component response regulator vanRB [K18344]
  ddl (MC28_1808): D-alanine--D-alanine ligase [K01921; EC 6.3.2.4]
  ddlB (MC28_4934): D-alanine--D-alanine ligase [K01921; EC 6.3.2.4]
  MC28_1291: Alanine racemase [K01775; EC 5.1.1.1]
  MC28_4941: Alanine racemase [K01775; EC 5.1.1.1]
  MC28_4935: UDP-N-acetylmuramoyl-tripeptide--D-alanyl-D-alanine ligase [K01929; EC 6.3.2.10]
  mraY (MC28_3135): Phospho-N-acetylmuramoyl-pentapeptide-transferase [K01000; EC 2.7.8.13]
  murG1 (MC28_3132): UDP-N-acetylglucosamine--N-acetylmuramyl-pyrophosphoryl-undecaprenol N-acetylglucosamine transferase [K02563; EC 2.4.1.227]
  murG1 (MC28_2916): UDP-N-acetylglucosamine--N-acetylmuramyl-pyrophosphoryl-undecaprenol N-acetylglucosamine transferase 1 [K02563; EC 2.4.1.227]
  murG2 (MC28_3545): UDP-N-acetylglucosamine--N-acetylmuramyl-pyrophosphoryl-undecaprenol N-acetylglucosamine transferase [K02563; EC 2.4.1.227]
  MC28_2412: D-alanyl-D-alanine metallocarboxypeptidase [K07260; EC 3.4.17.14]
  MC28_4138: D-alanyl-D-alanine carboxypeptidase [K07260; EC 3.4.17.14]
  MC28_2669: Peptidase M15B and M15C DD-carboxypeptidase VanY/endolysin [K07260; EC 3.4.17.14]
  MC28_3792: D-alanyl-D-alanine carboxypeptidase [K07260; EC 3.4.17.14]
  MC28_1280: Peptidase M15B and M15C DD-carboxypeptidase VanY/endolysin [K07260; EC 3.4.17.14]
